One subsystem of Model Exported from COBRA Toolbox (emilpaulitz/PCM), a genome-scale metabolic model of an organism or community that the file does not name: 4 reactions and 1 gene.

1. alpha-D-Glucose 6-phosphate ketol-isomerase, EC 5.3.1.9
   alpha-D-Glucose 6-phosphate ⇌ D-Fructose 6-phosphate  (chloroplast)
   Genes: ATBay_0_4G31590

2. D-mannose-6-phosphate aldose-ketose-isomerase, EC 5.3.1.8
   2 H+, proton + D-Mannose 6-phosphate ⇌ D-Fructose 6-phosphate  (chloroplast)
   Note: Evidence and GPR from Uniprot or BRENDA

3. D-mannose 6-phosphate 1,6-phosphomutase, EC 5.4.2.8
   2 H+, proton + D-Mannose 6-phosphate ⇌ D-Mannose 1-phosphate  (chloroplast)
   Note: Evidence and GPR from Uniprot or BRENDA

4. GTP:alpha-D-mannose-1-phosphate guanylyltransferase, EC 2.7.7.13
   Guanosine triphosphate + H+, proton + D-Mannose 1-phosphate → Diphosphate, Pyrophosphate + GDP-mannose  (chloroplast)
   Note: Imported from aragem model, gpr from Uniprot

Subsystem: MetaCyc:GDP-mannose biosynthesis